One subsystem of JX_bin_6_pep (JianfengLiu1/Biohydrogen_GEMs_iMeta), a genome-scale metabolic model of an organism or community that the file does not name: 11 reactions and 12 genes.
The model file names no subsystems; reactions are grouped by the subsystem or pathway that their identifiers have in BiGG, VMH, KEGG or MetaCyc, so a group may be only a fragment of its pathway.

1. L-arginine transport via ABC system, EC 3.6.3.21
   L-Arginine [extracellular space] + ATP [cytosol] + H2O [cytosol] → ADP [cytosol] + L-Arginine [cytosol] + H+ [cytosol] + Phosphate [cytosol]
   Genes: JX_bin_6_GM000439 or JX_bin_6_GM001379 or JX_bin_6_GM001380

2. L-asparagine transport via ABC system
   L-Asparagine [extracellular space] + ATP [cytosol] + H2O [cytosol] → ADP [cytosol] + L-Asparagine [cytosol] + H+ [cytosol] + Phosphate [cytosol]
   Genes: JX_bin_6_GM000439 or JX_bin_6_GM001379 or JX_bin_6_GM001380

3. Glycine transport via ABC system
   ATP [cytosol] + Glycine [extracellular space] + H2O [cytosol] → ADP [cytosol] + Glycine [cytosol] + H+ [cytosol] + Phosphate [cytosol]
   Genes: JX_bin_6_GM000439 or JX_bin_6_GM001379 or JX_bin_6_GM001380

4. L-lysine transport via ABC system, EC 3.6.3.21
   ATP [cytosol] + H2O [cytosol] + L-Lysine [extracellular space] → ADP [cytosol] + H+ [cytosol] + L-Lysine [cytosol] + Phosphate [cytosol]
   Genes: JX_bin_6_GM000439 or JX_bin_6_GM001379 or JX_bin_6_GM001380

5. NAabc
   ATP [cytosol] + H2O [cytosol] + Sodium [extracellular space] → ADP [cytosol] + H+ [cytosol] + Sodium [cytosol] + Phosphate [cytosol]
   Genes: JX_bin_6_GM001136 or JX_bin_6_GM001477

6. NO3abc
   ATP [cytosol] + H2O [cytosol] + Nitrate [extracellular space] → ADP [cytosol] + H+ [cytosol] + Nitrate [cytosol] + Phosphate [cytosol]
   Genes: JX_bin_6_GM000357 or JX_bin_6_GM000358 or JX_bin_6_GM000367

7. PHEabc
   ATP [cytosol] + H2O [cytosol] + L-Phenylalanine [extracellular space] → ADP [cytosol] + H+ [cytosol] + L-Phenylalanine [cytosol] + Phosphate [cytosol]
   Genes: JX_bin_6_GM000439 or JX_bin_6_GM001379 or JX_bin_6_GM001380

8. L-serine transport via ABC system
   ATP [cytosol] + H2O [cytosol] + L-Serine [extracellular space] → ADP [cytosol] + H+ [cytosol] + Phosphate [cytosol] + L-Serine [cytosol]
   Genes: JX_bin_6_GM000439 or JX_bin_6_GM001379 or JX_bin_6_GM001380

9. L-threonine transport via ABC system
   ATP [cytosol] + H2O [cytosol] + L-Threonine [extracellular space] → ADP [cytosol] + H+ [cytosol] + Phosphate [cytosol] + L-Threonine [cytosol]
   Genes: JX_bin_6_GM000439 or JX_bin_6_GM001379 or JX_bin_6_GM001380 or (JX_bin_6_GM000209 and JX_bin_6_GM000210 and JX_bin_6_GM000211 and JX_bin_6_GM000212)

10. TRPabc
   ATP [cytosol] + H2O [cytosol] + L-Tryptophan [extracellular space] → ADP [cytosol] + H+ [cytosol] + Phosphate [cytosol] + L-Tryptophan [cytosol]
   Genes: JX_bin_6_GM000439 or JX_bin_6_GM001379 or JX_bin_6_GM001380

11. TYRabc
   ATP [cytosol] + H2O [cytosol] + L-Tyrosine [extracellular space] → ADP [cytosol] + H+ [cytosol] + Phosphate [cytosol] + L-Tyrosine [cytosol]
   Genes: JX_bin_6_GM000439 or JX_bin_6_GM001379 or JX_bin_6_GM001380

Subsystem: ATP-driven transport